AGORA2 Escherichia coli DEC4B: genome-scale metabolic model of Escherichia coli DEC4B (version 2.01)
AGORA2 reconstructs the metabolism of human-associated microbes: drafts from KBase/ModelSEED refined with the DEMETER pipeline (Heinken et al. 2023, PMID 36658342).

The model has 3569 reactions, 3127 metabolites and 1377 genes. Metabolites by compartment: cytosol 2017, extracellular space 555, periplasm 555.

Subsystems (reactions, genes):
- Transport, periplasmatic: 1139, 0
- Exchange/demand reaction: 575, 117
- Glycerophospholipid metabolism: 198, 73
- Drug metabolism: 184, 4
- Fatty acid synthesis: 132, 13
- Nucleotide interconversion: 86, 73
- Arginine and proline metabolism: 45, 70
- Cell wall biosynthesis: 39, 36
- Reactions with no subsystem: 39, 21
- Glycolysis/gluconeogenesis: 38, 63
- Xenobiotics metabolism: 35, 40
- Pyruvate metabolism: 34, 66
- Fructose and mannose metabolism: 33, 56
- Valine, leucine, and isoleucine metabolism: 32, 37
- Phenylalanine metabolism: 32, 37
- Methionine and cysteine metabolism: 30, 42
- Lipopolysaccharide biosynthesis: 30, 32
- Folate metabolism: 29, 33
- Ubiquinone and other terpenoid-quinone biosynthesis: 28, 18
- Pentose phosphate pathway: 27, 34
- Pentose and glucuronate interconversions: 27, 45
- Starch and sucrose metabolism: 27, 26
- Citric acid cycle: 24, 36
- Flavonoid, isoflavonoid, and polyphenol metabolism: 24, 21
- Pyrimidine synthesis: 23, 22
- Glycine, serine, alanine, and threonine metabolism: 22, 33
- Lysine metabolism: 21, 23
- Fatty acid oxidation: 21, 23
- Vitamin B12 metabolism: 21, 16
- NAD metabolism: 20, 26
- Terpenoid backbone biosynthesis: 20, 17
- Biotin metabolism: 19, 13
- Propanoate metabolism: 18, 33
- Tryptophan metabolism: 18, 27
- Aminosugar metabolism: 18, 30
- Peptide metabolism: 18, 11
- Pyrimidine catabolism: 16, 18
- Glyoxylate and dicarboxylate metabolism: 16, 37
- Purine catabolism: 16, 21
- Miscellaneous: 16, 31
- Histidine metabolism: 16, 19
- Vitamin B6 metabolism: 15, 22
- Vitamin B2 metabolism: 15, 20
- Thiamine metabolism: 15, 22
- Galactose metabolism: 15, 23
- Alanine and aspartate metabolism: 14, 22
- CoA synthesis: 13, 12
- Purine synthesis: 13, 13
- Sphingolipid metabolism: 13, 8
- Glutathione metabolism: 12, 24
- Glutamate metabolism: 12, 20
- Sulfur metabolism: 12, 21
- Inositol phosphate metabolism: 11, 10
- Tyrosine metabolism: 9, 17
- Urea cycle: 9, 18
- Heme synthesis: 9, 11
- Ascorbate and aldarate metabolism: 8, 12
- Butanoate metabolism: 8, 7
- Beta-alanine metabolism: 8, 18
- N-glycan degradation: 8, 9
- Nitrogen metabolism: 7, 6
- Bile acid metabolism: 6, 2
- Plant polysaccharide degradation: 6, 5
- Nucleotide sugar metabolism: 6, 11
- Others: 6, 8
- Methane metabolism: 5, 6
- Cholesterol metabolism: 5, 6
- O-glycan degradation: 5, 3
- Naphthalene degradation: 5, 3
- Unassigned: 5, 9
- Aminobenzoate degradation: 4, 7
- Nucleotide salvage pathway: 4, 6
- Phenylpropanoid biosynthesis: 4, 2
- Squalene and cholesterol synthesis: 4, 7
- Geraniol degradation: 4, 8
- Vitamin A metabolism: 4, 9
- Fluorobenzoate degradation: 3, 1
- Benzoate degradation: 3, 2
- Tetrahydrobiopterin metabolism: 3, 2
- Primary amine metabolism: 3, 4
- Fatty acid biosynthesis: 3, 2
- Taurine and hypotaurine metabolism: 3, 6
- ROS detoxification: 3, 12
- Polycyclic aromatic hydrocarbon degradation: 2, 1
- Zeatin biosynthesis: 2, 2
- Toluene degradation: 2, 3
- Atrazine degradation: 2, 2
- Oxidative phosphorylation: 2, 3
- Steroid metabolism: 2, 4
- Biosynthesis of siderophore group nonribosomal peptides: 2, 3
- Polyketide sugar unit biosynthesis: 2, 2
- Diterpenoid biosynthesis: 2, 1
- tRNA Charging: 2, 3
- Bile acid synthesis: 2, 7
- Histone phosphorylation: 2, 5
- Limonene and pinene degradation: 2, 2
- CoA catabolism: 2, 3
- Isoquinoline alkaloid biosynthesis: 2, 3
- Selenoamino acid metabolism: 2, 4
- Carbon fixation pathways in prokaryotes: 1, 4
- Glycine, serine and threonine metabolism: 1, 1
- Transport, extracellular: 1, 0
- Nicotine degradation: 1, 1
- Heparan sulfate degradation: 1, 2
- Glycosphingolipid metabolism: 1, 2
- Arachidonic acid metabolism: 1, 2
- D-Arginine and D-ornithine metabolism: 1, 2
- Cyanoamino acid metabolism: 1, 4
- Lipoate metabolism: 1, 1
- Carbon fixation in photosynthetic organisms: 1, 1